KBase model GCF_000014585.1: Glycolysis / Gluconeogenesis
Organism: Synechococcus sp. CC9311
20 reactions and 23 genes.
The model file names no subsystems; reactions are grouped by the subsystem or pathway that their identifiers have in BiGG, VMH, KEGG or MetaCyc, so a group may be only a fragment of its pathway.

1. ATP:pyruvate 2-O-phosphotransferase (rxn00148_c0), EC 2.7.1.40
   ATP + Pyruvate <-> ADP + Phosphoenolpyruvate + H+  (cytosol)
   Genes: SYNC_RS06585

2. 2-phospho-D-glycerate hydro-lyase (phosphoenolpyruvate-forming) (rxn00459_c0), EC 4.2.1.11
   2-Phospho-D-glycerate <-> H2O + Phosphoenolpyruvate  (cytosol)
   Genes: SYNC_RS12560

3. glycogen synthase (ADPGlc) (rxn08615_c0), EC 2.4.1.21
   ADPglucose + glycogen(n-1) <-> ADP + Glycogen  (cytosol)
   Genes: SYNC_RS07120

4. ATP:beta-D-glucose 6-phosphotransferase (rxn01169_c0), EC 2.7.1.1, 2.7.1.2
   ATP + beta-D-Glucose <-> ADP + H+ + beta-D-Glucose 6-phosphate  (cytosol)
   Genes: SYNC_RS08590

5. beta-D-Glucose 6-phosphate ketol-isomerase (rxn02380_c0), EC 5.3.1.9
   beta-D-Glucose 6-phosphate <-> D-fructose-6-phosphate  (cytosol)
   Genes: SYNC_RS06390

6. alpha-D-Glucose 6-phosphate ketol-isomerase (rxn01977_c0), EC 5.1.3.15, 5.3.1.9
   D-glucose-6-phosphate <-> beta-D-Glucose 6-phosphate  (cytosol)
   Genes: SYNC_RS06390

7. 2-Phospho-D-glycerate 2,3-phosphomutase (rxn01106_c0), EC 5.4.2.1, 5.4.2.11, 5.4.2.12
   2-Phospho-D-glycerate <-> 3-Phosphoglycerate  (cytosol)
   Genes: SYNC_RS09265 or SYNC_RS10435

8. ATP:3-phospho-D-glycerate 1-phosphotransferase (rxn01100_c0), EC 2.7.2.3
   ATP + 3-Phosphoglycerate <-> ADP + 1,3-Bisphospho-D-glycerate  (cytosol)
   Genes: SYNC_RS12450

9. D-Glyceraldehyde-3-phosphate:NAD+ oxidoreductase(phosphorylating) (rxn00781_c0), EC 1.2.1.12, 1.2.1.59
   NAD + Phosphate + Glyceraldehyde3-phosphate <-> NADH + H+ + 1,3-Bisphospho-D-glycerate  (cytosol)
   Genes: SYNC_RS04105

10. 3-Phospho-D-glyceroyl phosphate phosphohydrolase (rxn01103_c0), EC 3.6.1.7
   H2O + 1,3-Bisphospho-D-glycerate -> Phosphate + H+ + 3-Phosphoglycerate  (cytosol)
   Genes: SYNC_RS04675

11. D-Glyceraldehyde-3-phosphate:NADP+ oxidoreductase(phosphorylating) (rxn00782_c0), EC 1.2.1.13, 1.2.1.59
   NADPH + H+ + 1,3-Bisphospho-D-glycerate -> NADP + Phosphate + Glyceraldehyde3-phosphate  (cytosol)
   Genes: SYNC_RS00155

12. D-glyceraldehyde-3-phosphate aldose-ketose-isomerase (rxn00747_c0), EC 5.3.1.1
   Glyceraldehyde3-phosphate <-> Glycerone-phosphate  (cytosol)
   Genes: SYNC_RS05600

13. Ethanol:NAD+ oxidoreductase (rxn00543_c0), EC 1.1.1.1, 1.1.1.71
   NAD + Ethanol <-> NADH + H+ + Acetaldehyde  (cytosol)
   Genes: SYNC_RS12265

14. rxn00544 (rxn00544_c0), EC 4.1.1.1
   TPP + Acetaldehyde <-> 2-Hydroxyethyl-ThPP  (cytosol)
   Genes: SYNC_RS06950

15. 2-(alpha-Hydroxyethyl)thiamine diphosphate:lipoamide (rxn02342_c0), EC 1.2.4.1
   Lipoamide + 2-Hydroxyethyl-ThPP <-> TPP + S-Acetyldihydrolipoamide  (cytosol)
   Genes: SYNC_RS07420 and SYNC_RS03675

16. pyruvate:thiamin diphosphate acetaldehydetransferase (decarboxylating) (rxn00011_c0), EC 1.2.4.1, 2.2.1.6, 4.1.1.1
   Pyruvate + TPP + H+ -> CO2 + 2-Hydroxyethyl-ThPP  (cytosol)
   Genes: SYNC_RS06950 or (SYNC_RS09200 and SYNC_RS04230) or (SYNC_RS07420 and SYNC_RS03675)

17. acetyl-CoA:enzyme N6-(dihydrolipoyl)lysine S-acetyltransferase (rxn01871_c0), EC 2.3.1.12
   Acetyl-CoA + Dihydrolipoamide <-> CoA + S-Acetyldihydrolipoamide  (cytosol)
   Genes: SYNC_RS02975

18. Acetaldehyde:NAD+ oxidoreductase (rxn00506_c0), EC 1.2.1.3, 1.2.1.5
   H2O + NAD + Acetaldehyde -> NADH + Acetate + 2 H+  (cytosol)
   Genes: SYNC_RS09560 and SYNC_RS02715

19. Acetate:CoA ligase (AMP-forming) (rxn00175_c0), EC 6.2.1.1
   ATP + CoA + Acetate <-> PPi + AMP + Acetyl-CoA + H+  (cytosol)
   Genes: SYNC_RS07240

20. alpha-D-Glucose 1-phosphate 1,6-phosphomutase (rxn00704_c0), EC 5.4.2.2, 5.4.2.5
   Glucose-1-phosphate <-> D-glucose-6-phosphate  (cytosol)
   Genes: SYNC_RS11450

Genes: SYNC_RS07420, SYNC_RS03675, SYNC_RS06950, SYNC_RS06585, SYNC_RS04105, SYNC_RS09560, SYNC_RS02715, SYNC_RS06390, SYNC_RS05600, SYNC_RS07120, SYNC_RS02975, SYNC_RS08590, SYNC_RS12450, SYNC_RS09265, SYNC_RS10435, SYNC_RS04675, SYNC_RS12265, SYNC_RS09200, SYNC_RS04230, SYNC_RS12560, SYNC_RS07240, SYNC_RS00155, SYNC_RS11450